Fatty acid activation in an organism or community that the file does not name
Subsystem of SRR9205698.asm1 (Gibbons-Lab/2021_microbiome_course_data), a genome-scale metabolic model of an organism or community that the file does not name. It holds 5 reactions and 5 genes.
The model file names no subsystems; reactions are grouped by the subsystem or pathway that their identifiers have in BiGG, VMH, KEGG or MetaCyc, so a group may be only a fragment of its pathway.

reaction | equation | compartment | EC | gene rule | PMID
FACOAL160: Fatty acid  CoA ligase  hexadecanoate | ATP + Coenzyme A + Hexadecanoate (n-C16:0) -> AMP + Palmitoyl-CoA (n-C16:0CoA) + Diphosphate | cytosol | 6.2.1.3 | k141_17_121 or k141_1_173 or k141_28_73 or k141_42_161 or k141_47_32 | -
FACOAL161: Fatty acid  CoA ligase  hexadecenoate | ATP + Coenzyme A + Hexadecenoate (n-C16:1) -> AMP + Hexadecenoyl-CoA (n-C16:1CoA) + Diphosphate | cytosol | - | k141_17_121 or k141_1_173 or k141_28_73 or k141_42_161 or k141_47_32 | -
FACOAL180: Fatty acid  CoA ligase  octadecanoate | ATP + Coenzyme A + Octadecanoate (n-C18:0) -> AMP + Diphosphate + Stearoyl-CoA (n-C18:0CoA) | cytosol | 6.2.1.3 | k141_17_121 or k141_28_73 or k141_42_161 or k141_47_32 | -
FACOAL181: Fatty acid  CoA ligase  octadecenoate | ATP + Coenzyme A + Octadecenoate (n-C18:1) -> AMP + Octadecenoyl-CoA (n-C18:1CoA) + Diphosphate | cytosol | - | k141_17_121 or k141_1_173 or k141_28_73 or k141_42_161 or k141_47_32 | -
FACOAL80: Fatty-acid--CoA ligase (octanoate) | ATP + Coenzyme A + Octanoate (n-C8:0) -> AMP + Octanoyl-CoA (n-C8:0CoA) + Diphosphate | cytosol | 6.2.1.3 | k141_17_121 or k141_28_73 or k141_42_161 | -